AGORA 1.03 Brevibacillus agri BAB-2500: Tetrahydrobiopterin metabolism
Organism: Brevibacillus agri BAB-2500
4 reactions and 6 genes.

1. GTP Cyclohydrolase I (GTPCI), EC 3.5.4.16
   GTP + Water -> 7,8-dihydroneopterin 3-triphosphate(4-) + Formate + proton  (cytosol)
   Genes: 1246477.3.peg.2625

2. Tetrahydrobiopterin-4A-Carbinolamine Dehydratase (THBPT4ACAMDASE)
   4a-hydroxytetrahydrobiopterin -> 6,7-dihydrobiopterin + Water  (cytosol)
   Genes: g.25856.CDS.628

3. 6, 7-Dihydropteridine Reductase (DHPR), EC 1.5.1.34
   6,7-dihydrobiopterin + proton + Nicotinamide adenine dinucleotide - reduced -> Nicotinamide adenine dinucleotide + 5,6,7,8-tetrahydrobiopterin  (cytosol)
   Genes: g.25856.CDS.5300 or g.25856.CDS.5419 or g.25856.CDS.3190 or g.25856.CDS.3657

4. NADPH:6, 7-Dihydropteridine Oxidoreductase Ec:1.5.1.34 (r0398)
   6,7-dihydrobiopterin + proton + Nicotinamide adenine dinucleotide phosphate - reduced -> Nicotinamide adenine dinucleotide phosphate + 5,6,7,8-tetrahydrobiopterin  (cytosol)
   Genes: g.25856.CDS.3190 or g.25856.CDS.3657 or g.25856.CDS.5300 or g.25856.CDS.5419

Genes: g.25856.CDS.5300, g.25856.CDS.5419, g.25856.CDS.3190, g.25856.CDS.3657, 1246477.3.peg.2625, g.25856.CDS.628